Lipoprotein lipase (gene LPL, UniProt P06858, HMDBP00310, locus 8p22); also called LPL (part 18 of 29)

Organism: Homo sapiens

Associated metabolites
TG(20:3(5Z,8Z,11Z)/20:3(5Z,8Z,11Z)/18:2(9Z,12Z)); TG(20:3(5Z,8Z,11Z)/20:3(5Z,8Z,11Z)/18:3(6Z,9Z,12Z)); TG(20:3(5Z,8Z,11Z)/20:3(5Z,8Z,11Z)/20:2n6); TG(20:3(5Z,8Z,11Z)/20:3(5Z,8Z,11Z)/20:3n6); TG(20:3(5Z,8Z,11Z)/20:3(5Z,8Z,11Z)/20:4(5Z,8Z,11Z,14Z)); TG(20:3(5Z,8Z,11Z)/20:3(5Z,8Z,11Z)/22:2(13Z,16Z)); TG(20:3(5Z,8Z,11Z)/20:3(5Z,8Z,11Z)/22:4(7Z,10Z,13Z,16Z)); TG(20:3(5Z,8Z,11Z)/20:3(5Z,8Z,11Z)/22:5(4Z,7Z,10Z,13Z,16Z)); TG(20:3(5Z,8Z,11Z)/20:3(5Z,8Z,11Z)/18:3(9Z,12Z,15Z)); TG(20:3(5Z,8Z,11Z)/20:3(5Z,8Z,11Z)/18:4(6Z,9Z,12Z,15Z)); TG(20:3(5Z,8Z,11Z)/20:3(5Z,8Z,11Z)/20:4(8Z,11Z,14Z,17Z)); TG(20:3(5Z,8Z,11Z)/20:3(5Z,8Z,11Z)/20:5(5Z,8Z,11Z,14Z,17Z)); TG(20:3(5Z,8Z,11Z)/20:3(5Z,8Z,11Z)/22:5(7Z,10Z,13Z,16Z,19Z)); TG(20:3(5Z,8Z,11Z)/20:3(5Z,8Z,11Z)/22:6(4Z,7Z,10Z,13Z,16Z,19Z)); TG(20:3(5Z,8Z,11Z)/20:3(5Z,8Z,11Z)/O-18:0); TG(20:3(5Z,8Z,11Z)/22:1(13Z)/20:3(5Z,8Z,11Z)); TG(20:3(5Z,8Z,11Z)/22:1(13Z)/22:1(13Z)); TG(20:3(5Z,8Z,11Z)/22:1(13Z)/24:1(15Z)); TG(20:3(5Z,8Z,11Z)/22:1(13Z)/18:2(9Z,12Z)); TG(20:3(5Z,8Z,11Z)/22:1(13Z)/18:3(6Z,9Z,12Z)); TG(20:3(5Z,8Z,11Z)/22:1(13Z)/20:2n6); TG(20:3(5Z,8Z,11Z)/22:1(13Z)/20:3n6); TG(20:3(5Z,8Z,11Z)/22:1(13Z)/20:4(5Z,8Z,11Z,14Z)); TG(20:3(5Z,8Z,11Z)/22:1(13Z)/22:2(13Z,16Z)); TG(20:3(5Z,8Z,11Z)/22:1(13Z)/22:4(7Z,10Z,13Z,16Z)); TG(20:3(5Z,8Z,11Z)/22:1(13Z)/22:5(4Z,7Z,10Z,13Z,16Z)); TG(20:3(5Z,8Z,11Z)/22:1(13Z)/18:3(9Z,12Z,15Z)); TG(20:3(5Z,8Z,11Z)/22:1(13Z)/18:4(6Z,9Z,12Z,15Z)); TG(20:3(5Z,8Z,11Z)/22:1(13Z)/20:4(8Z,11Z,14Z,17Z)); TG(20:3(5Z,8Z,11Z)/22:1(13Z)/20:5(5Z,8Z,11Z,14Z,17Z)); TG(20:3(5Z,8Z,11Z)/22:1(13Z)/22:5(7Z,10Z,13Z,16Z,19Z)); TG(20:3(5Z,8Z,11Z)/22:1(13Z)/22:6(4Z,7Z,10Z,13Z,16Z,19Z)); TG(20:3(5Z,8Z,11Z)/22:1(13Z)/O-18:0); TG(20:3(5Z,8Z,11Z)/24:1(15Z)/20:3(5Z,8Z,11Z)); TG(20:3(5Z,8Z,11Z)/24:1(15Z)/22:1(13Z)); TG(20:3(5Z,8Z,11Z)/24:1(15Z)/24:1(15Z)); TG(20:3(5Z,8Z,11Z)/24:1(15Z)/18:2(9Z,12Z)); TG(20:3(5Z,8Z,11Z)/24:1(15Z)/18:3(6Z,9Z,12Z)); TG(20:3(5Z,8Z,11Z)/24:1(15Z)/20:2n6); TG(20:3(5Z,8Z,11Z)/24:1(15Z)/20:3n6); TG(20:3(5Z,8Z,11Z)/24:1(15Z)/20:4(5Z,8Z,11Z,14Z)); TG(20:3(5Z,8Z,11Z)/24:1(15Z)/22:2(13Z,16Z)); TG(20:3(5Z,8Z,11Z)/24:1(15Z)/22:4(7Z,10Z,13Z,16Z)); TG(20:3(5Z,8Z,11Z)/24:1(15Z)/22:5(4Z,7Z,10Z,13Z,16Z)); TG(20:3(5Z,8Z,11Z)/24:1(15Z)/18:3(9Z,12Z,15Z)); TG(20:3(5Z,8Z,11Z)/24:1(15Z)/18:4(6Z,9Z,12Z,15Z)); TG(20:3(5Z,8Z,11Z)/24:1(15Z)/20:4(8Z,11Z,14Z,17Z)); TG(20:3(5Z,8Z,11Z)/24:1(15Z)/20:5(5Z,8Z,11Z,14Z,17Z)); TG(20:3(5Z,8Z,11Z)/24:1(15Z)/22:5(7Z,10Z,13Z,16Z,19Z)); TG(20:3(5Z,8Z,11Z)/24:1(15Z)/22:6(4Z,7Z,10Z,13Z,16Z,19Z)); TG(20:3(5Z,8Z,11Z)/24:1(15Z)/O-18:0); TG(20:3(5Z,8Z,11Z)/18:2(9Z,12Z)/20:3(5Z,8Z,11Z)); TG(20:3(5Z,8Z,11Z)/18:2(9Z,12Z)/22:1(13Z)); TG(20:3(5Z,8Z,11Z)/18:2(9Z,12Z)/24:1(15Z)); TG(20:3(5Z,8Z,11Z)/18:2(9Z,12Z)/18:2(9Z,12Z)); TG(20:3(5Z,8Z,11Z)/18:2(9Z,12Z)/18:3(6Z,9Z,12Z)); TG(20:3(5Z,8Z,11Z)/18:2(9Z,12Z)/20:2n6); TG(20:3(5Z,8Z,11Z)/18:2(9Z,12Z)/20:3n6); TG(20:3(5Z,8Z,11Z)/18:2(9Z,12Z)/20:4(5Z,8Z,11Z,14Z)); TG(20:3(5Z,8Z,11Z)/18:2(9Z,12Z)/22:2(13Z,16Z)); TG(20:3(5Z,8Z,11Z)/18:2(9Z,12Z)/22:4(7Z,10Z,13Z,16Z)); TG(20:3(5Z,8Z,11Z)/18:2(9Z,12Z)/22:5(4Z,7Z,10Z,13Z,16Z)); TG(20:3(5Z,8Z,11Z)/18:2(9Z,12Z)/18:3(9Z,12Z,15Z)); TG(20:3(5Z,8Z,11Z)/18:2(9Z,12Z)/18:4(6Z,9Z,12Z,15Z)); TG(20:3(5Z,8Z,11Z)/18:2(9Z,12Z)/20:4(8Z,11Z,14Z,17Z)); TG(20:3(5Z,8Z,11Z)/18:2(9Z,12Z)/20:5(5Z,8Z,11Z,14Z,17Z)); TG(20:3(5Z,8Z,11Z)/18:2(9Z,12Z)/22:5(7Z,10Z,13Z,16Z,19Z)); TG(20:3(5Z,8Z,11Z)/18:2(9Z,12Z)/22:6(4Z,7Z,10Z,13Z,16Z,19Z)); TG(20:3(5Z,8Z,11Z)/18:2(9Z,12Z)/O-18:0); TG(20:3(5Z,8Z,11Z)/18:3(6Z,9Z,12Z)/20:3(5Z,8Z,11Z)); TG(20:3(5Z,8Z,11Z)/18:3(6Z,9Z,12Z)/22:1(13Z)); TG(20:3(5Z,8Z,11Z)/18:3(6Z,9Z,12Z)/24:1(15Z)); TG(20:3(5Z,8Z,11Z)/18:3(6Z,9Z,12Z)/18:2(9Z,12Z)); TG(20:3(5Z,8Z,11Z)/18:3(6Z,9Z,12Z)/18:3(6Z,9Z,12Z)); TG(20:3(5Z,8Z,11Z)/18:3(6Z,9Z,12Z)/20:2n6); TG(20:3(5Z,8Z,11Z)/18:3(6Z,9Z,12Z)/20:3n6); TG(20:3(5Z,8Z,11Z)/18:3(6Z,9Z,12Z)/20:4(5Z,8Z,11Z,14Z)); TG(20:3(5Z,8Z,11Z)/18:3(6Z,9Z,12Z)/22:2(13Z,16Z)); TG(20:3(5Z,8Z,11Z)/18:3(6Z,9Z,12Z)/22:4(7Z,10Z,13Z,16Z)); TG(20:3(5Z,8Z,11Z)/18:3(6Z,9Z,12Z)/22:5(4Z,7Z,10Z,13Z,16Z)); TG(20:3(5Z,8Z,11Z)/18:3(6Z,9Z,12Z)/18:3(9Z,12Z,15Z)); TG(20:3(5Z,8Z,11Z)/18:3(6Z,9Z,12Z)/18:4(6Z,9Z,12Z,15Z)); TG(20:3(5Z,8Z,11Z)/18:3(6Z,9Z,12Z)/20:4(8Z,11Z,14Z,17Z)); TG(20:3(5Z,8Z,11Z)/18:3(6Z,9Z,12Z)/20:5(5Z,8Z,11Z,14Z,17Z)); TG(20:3(5Z,8Z,11Z)/18:3(6Z,9Z,12Z)/22:5(7Z,10Z,13Z,16Z,19Z)); TG(20:3(5Z,8Z,11Z)/18:3(6Z,9Z,12Z)/22:6(4Z,7Z,10Z,13Z,16Z,19Z)); TG(20:3(5Z,8Z,11Z)/18:3(6Z,9Z,12Z)/O-18:0); TG(20:3(5Z,8Z,11Z)/20:2n6/20:3(5Z,8Z,11Z)); TG(20:3(5Z,8Z,11Z)/20:2n6/22:1(13Z)); TG(20:3(5Z,8Z,11Z)/20:2n6/24:1(15Z)); TG(20:3(5Z,8Z,11Z)/20:2n6/18:2(9Z,12Z)); TG(20:3(5Z,8Z,11Z)/20:2n6/18:3(6Z,9Z,12Z)); TG(20:3(5Z,8Z,11Z)/20:2n6/20:2n6); TG(20:3(5Z,8Z,11Z)/20:2n6/20:3n6); TG(20:3(5Z,8Z,11Z)/20:2n6/20:4(5Z,8Z,11Z,14Z)); TG(20:3(5Z,8Z,11Z)/20:2n6/22:2(13Z,16Z)); TG(20:3(5Z,8Z,11Z)/20:2n6/22:4(7Z,10Z,13Z,16Z)); TG(20:3(5Z,8Z,11Z)/20:2n6/22:5(4Z,7Z,10Z,13Z,16Z)); TG(20:3(5Z,8Z,11Z)/20:2n6/18:3(9Z,12Z,15Z)); TG(20:3(5Z,8Z,11Z)/20:2n6/18:4(6Z,9Z,12Z,15Z)); TG(20:3(5Z,8Z,11Z)/20:2n6/20:4(8Z,11Z,14Z,17Z)); TG(20:3(5Z,8Z,11Z)/20:2n6/20:5(5Z,8Z,11Z,14Z,17Z)); TG(20:3(5Z,8Z,11Z)/20:2n6/22:5(7Z,10Z,13Z,16Z,19Z)); TG(20:3(5Z,8Z,11Z)/20:2n6/22:6(4Z,7Z,10Z,13Z,16Z,19Z)); TG(20:3(5Z,8Z,11Z)/20:2n6/O-18:0); TG(20:3(5Z,8Z,11Z)/20:3n6/20:3(5Z,8Z,11Z)); TG(20:3(5Z,8Z,11Z)/20:3n6/22:1(13Z)); TG(20:3(5Z,8Z,11Z)/20:3n6/24:1(15Z)); TG(20:3(5Z,8Z,11Z)/20:3n6/18:2(9Z,12Z)); TG(20:3(5Z,8Z,11Z)/20:3n6/18:3(6Z,9Z,12Z)); TG(20:3(5Z,8Z,11Z)/20:3n6/20:2n6); TG(20:3(5Z,8Z,11Z)/20:3n6/20:3n6); TG(20:3(5Z,8Z,11Z)/20:3n6/20:4(5Z,8Z,11Z,14Z)); TG(20:3(5Z,8Z,11Z)/20:3n6/22:2(13Z,16Z)); TG(20:3(5Z,8Z,11Z)/20:3n6/22:4(7Z,10Z,13Z,16Z)); TG(20:3(5Z,8Z,11Z)/20:3n6/22:5(4Z,7Z,10Z,13Z,16Z)); TG(20:3(5Z,8Z,11Z)/20:3n6/18:3(9Z,12Z,15Z)); TG(20:3(5Z,8Z,11Z)/20:3n6/18:4(6Z,9Z,12Z,15Z)); TG(20:3(5Z,8Z,11Z)/20:3n6/20:4(8Z,11Z,14Z,17Z)); TG(20:3(5Z,8Z,11Z)/20:3n6/20:5(5Z,8Z,11Z,14Z,17Z)); TG(20:3(5Z,8Z,11Z)/20:3n6/22:5(7Z,10Z,13Z,16Z,19Z)); TG(20:3(5Z,8Z,11Z)/20:3n6/22:6(4Z,7Z,10Z,13Z,16Z,19Z)); TG(20:3(5Z,8Z,11Z)/20:3n6/O-18:0); TG(20:3(5Z,8Z,11Z)/20:4(5Z,8Z,11Z,14Z)/20:3(5Z,8Z,11Z)); TG(20:3(5Z,8Z,11Z)/20:4(5Z,8Z,11Z,14Z)/22:1(13Z)); TG(20:3(5Z,8Z,11Z)/20:4(5Z,8Z,11Z,14Z)/24:1(15Z)); TG(20:3(5Z,8Z,11Z)/20:4(5Z,8Z,11Z,14Z)/18:2(9Z,12Z)); TG(20:3(5Z,8Z,11Z)/20:4(5Z,8Z,11Z,14Z)/18:3(6Z,9Z,12Z)); TG(20:3(5Z,8Z,11Z)/20:4(5Z,8Z,11Z,14Z)/20:2n6); TG(20:3(5Z,8Z,11Z)/20:4(5Z,8Z,11Z,14Z)/20:3n6); TG(20:3(5Z,8Z,11Z)/20:4(5Z,8Z,11Z,14Z)/20:4(5Z,8Z,11Z,14Z)); TG(20:3(5Z,8Z,11Z)/20:4(5Z,8Z,11Z,14Z)/22:2(13Z,16Z)); TG(20:3(5Z,8Z,11Z)/20:4(5Z,8Z,11Z,14Z)/22:4(7Z,10Z,13Z,16Z)); TG(20:3(5Z,8Z,11Z)/20:4(5Z,8Z,11Z,14Z)/22:5(4Z,7Z,10Z,13Z,16Z)); TG(20:3(5Z,8Z,11Z)/20:4(5Z,8Z,11Z,14Z)/18:3(9Z,12Z,15Z)); TG(20:3(5Z,8Z,11Z)/20:4(5Z,8Z,11Z,14Z)/18:4(6Z,9Z,12Z,15Z)); TG(20:3(5Z,8Z,11Z)/20:4(5Z,8Z,11Z,14Z)/20:4(8Z,11Z,14Z,17Z)); TG(20:3(5Z,8Z,11Z)/20:4(5Z,8Z,11Z,14Z)/20:5(5Z,8Z,11Z,14Z,17Z)); TG(20:3(5Z,8Z,11Z)/20:4(5Z,8Z,11Z,14Z)/22:5(7Z,10Z,13Z,16Z,19Z)); TG(20:3(5Z,8Z,11Z)/20:4(5Z,8Z,11Z,14Z)/22:6(4Z,7Z,10Z,13Z,16Z,19Z)); TG(20:3(5Z,8Z,11Z)/20:4(5Z,8Z,11Z,14Z)/O-18:0); TG(20:3(5Z,8Z,11Z)/22:2(13Z,16Z)/20:3(5Z,8Z,11Z)); TG(20:3(5Z,8Z,11Z)/22:2(13Z,16Z)/22:1(13Z)); TG(20:3(5Z,8Z,11Z)/22:2(13Z,16Z)/24:1(15Z)); TG(20:3(5Z,8Z,11Z)/22:2(13Z,16Z)/18:2(9Z,12Z)); TG(20:3(5Z,8Z,11Z)/22:2(13Z,16Z)/18:3(6Z,9Z,12Z)); TG(20:3(5Z,8Z,11Z)/22:2(13Z,16Z)/20:2n6); TG(20:3(5Z,8Z,11Z)/22:2(13Z,16Z)/20:3n6); TG(20:3(5Z,8Z,11Z)/22:2(13Z,16Z)/20:4(5Z,8Z,11Z,14Z)); TG(20:3(5Z,8Z,11Z)/22:2(13Z,16Z)/22:2(13Z,16Z)); TG(20:3(5Z,8Z,11Z)/22:2(13Z,16Z)/22:4(7Z,10Z,13Z,16Z)); TG(20:3(5Z,8Z,11Z)/22:2(13Z,16Z)/22:5(4Z,7Z,10Z,13Z,16Z)); TG(20:3(5Z,8Z,11Z)/22:2(13Z,16Z)/18:3(9Z,12Z,15Z)); TG(20:3(5Z,8Z,11Z)/22:2(13Z,16Z)/18:4(6Z,9Z,12Z,15Z)); TG(20:3(5Z,8Z,11Z)/22:2(13Z,16Z)/20:4(8Z,11Z,14Z,17Z)); TG(20:3(5Z,8Z,11Z)/22:2(13Z,16Z)/20:5(5Z,8Z,11Z,14Z,17Z)); TG(20:3(5Z,8Z,11Z)/22:2(13Z,16Z)/22:5(7Z,10Z,13Z,16Z,19Z)); TG(20:3(5Z,8Z,11Z)/22:2(13Z,16Z)/22:6(4Z,7Z,10Z,13Z,16Z,19Z)); TG(20:3(5Z,8Z,11Z)/22:2(13Z,16Z)/O-18:0); TG(20:3(5Z,8Z,11Z)/22:4(7Z,10Z,13Z,16Z)/20:3(5Z,8Z,11Z)); TG(20:3(5Z,8Z,11Z)/22:4(7Z,10Z,13Z,16Z)/22:1(13Z)); TG(20:3(5Z,8Z,11Z)/22:4(7Z,10Z,13Z,16Z)/24:1(15Z)); TG(20:3(5Z,8Z,11Z)/22:4(7Z,10Z,13Z,16Z)/18:2(9Z,12Z)); TG(20:3(5Z,8Z,11Z)/22:4(7Z,10Z,13Z,16Z)/18:3(6Z,9Z,12Z)); TG(20:3(5Z,8Z,11Z)/22:4(7Z,10Z,13Z,16Z)/20:2n6); TG(20:3(5Z,8Z,11Z)/22:4(7Z,10Z,13Z,16Z)/20:3n6); TG(20:3(5Z,8Z,11Z)/22:4(7Z,10Z,13Z,16Z)/20:4(5Z,8Z,11Z,14Z)); TG(20:3(5Z,8Z,11Z)/22:4(7Z,10Z,13Z,16Z)/22:2(13Z,16Z)); TG(20:3(5Z,8Z,11Z)/22:4(7Z,10Z,13Z,16Z)/22:4(7Z,10Z,13Z,16Z)); TG(20:3(5Z,8Z,11Z)/22:4(7Z,10Z,13Z,16Z)/22:5(4Z,7Z,10Z,13Z,16Z)); TG(20:3(5Z,8Z,11Z)/22:4(7Z,10Z,13Z,16Z)/18:3(9Z,12Z,15Z)); TG(20:3(5Z,8Z,11Z)/22:4(7Z,10Z,13Z,16Z)/18:4(6Z,9Z,12Z,15Z)); TG(20:3(5Z,8Z,11Z)/22:4(7Z,10Z,13Z,16Z)/20:4(8Z,11Z,14Z,17Z)); TG(20:3(5Z,8Z,11Z)/22:4(7Z,10Z,13Z,16Z)/20:5(5Z,8Z,11Z,14Z,17Z)); TG(20:3(5Z,8Z,11Z)/22:4(7Z,10Z,13Z,16Z)/22:5(7Z,10Z,13Z,16Z,19Z)); TG(20:3(5Z,8Z,11Z)/22:4(7Z,10Z,13Z,16Z)/22:6(4Z,7Z,10Z,13Z,16Z,19Z)); TG(20:3(5Z,8Z,11Z)/22:4(7Z,10Z,13Z,16Z)/O-18:0); TG(20:3(5Z,8Z,11Z)/22:5(4Z,7Z,10Z,13Z,16Z)/20:3(5Z,8Z,11Z)); TG(20:3(5Z,8Z,11Z)/22:5(4Z,7Z,10Z,13Z,16Z)/22:1(13Z)); TG(20:3(5Z,8Z,11Z)/22:5(4Z,7Z,10Z,13Z,16Z)/24:1(15Z)); TG(20:3(5Z,8Z,11Z)/22:5(4Z,7Z,10Z,13Z,16Z)/18:2(9Z,12Z)); TG(20:3(5Z,8Z,11Z)/22:5(4Z,7Z,10Z,13Z,16Z)/18:3(6Z,9Z,12Z)); TG(20:3(5Z,8Z,11Z)/22:5(4Z,7Z,10Z,13Z,16Z)/20:2n6); TG(20:3(5Z,8Z,11Z)/22:5(4Z,7Z,10Z,13Z,16Z)/20:3n6); TG(20:3(5Z,8Z,11Z)/22:5(4Z,7Z,10Z,13Z,16Z)/20:4(5Z,8Z,11Z,14Z)); TG(20:3(5Z,8Z,11Z)/22:5(4Z,7Z,10Z,13Z,16Z)/22:2(13Z,16Z)); TG(20:3(5Z,8Z,11Z)/22:5(4Z,7Z,10Z,13Z,16Z)/22:4(7Z,10Z,13Z,16Z)); TG(20:3(5Z,8Z,11Z)/22:5(4Z,7Z,10Z,13Z,16Z)/22:5(4Z,7Z,10Z,13Z,16Z)); TG(20:3(5Z,8Z,11Z)/22:5(4Z,7Z,10Z,13Z,16Z)/18:3(9Z,12Z,15Z)); TG(20:3(5Z,8Z,11Z)/22:5(4Z,7Z,10Z,13Z,16Z)/18:4(6Z,9Z,12Z,15Z)); TG(20:3(5Z,8Z,11Z)/22:5(4Z,7Z,10Z,13Z,16Z)/20:4(8Z,11Z,14Z,17Z)); TG(20:3(5Z,8Z,11Z)/22:5(4Z,7Z,10Z,13Z,16Z)/20:5(5Z,8Z,11Z,14Z,17Z)); TG(20:3(5Z,8Z,11Z)/22:5(4Z,7Z,10Z,13Z,16Z)/22:5(7Z,10Z,13Z,16Z,19Z)); TG(20:3(5Z,8Z,11Z)/22:5(4Z,7Z,10Z,13Z,16Z)/22:6(4Z,7Z,10Z,13Z,16Z,19Z)); TG(20:3(5Z,8Z,11Z)/22:5(4Z,7Z,10Z,13Z,16Z)/O-18:0); TG(20:3(5Z,8Z,11Z)/18:3(9Z,12Z,15Z)/20:3(5Z,8Z,11Z)); TG(20:3(5Z,8Z,11Z)/18:3(9Z,12Z,15Z)/22:1(13Z)); TG(20:3(5Z,8Z,11Z)/18:3(9Z,12Z,15Z)/24:1(15Z)); TG(20:3(5Z,8Z,11Z)/18:3(9Z,12Z,15Z)/18:2(9Z,12Z)); TG(20:3(5Z,8Z,11Z)/18:3(9Z,12Z,15Z)/18:3(6Z,9Z,12Z)); TG(20:3(5Z,8Z,11Z)/18:3(9Z,12Z,15Z)/20:2n6); TG(20:3(5Z,8Z,11Z)/18:3(9Z,12Z,15Z)/20:3n6); TG(20:3(5Z,8Z,11Z)/18:3(9Z,12Z,15Z)/20:4(5Z,8Z,11Z,14Z)); TG(20:3(5Z,8Z,11Z)/18:3(9Z,12Z,15Z)/22:2(13Z,16Z)); TG(20:3(5Z,8Z,11Z)/18:3(9Z,12Z,15Z)/22:4(7Z,10Z,13Z,16Z)); TG(20:3(5Z,8Z,11Z)/18:3(9Z,12Z,15Z)/22:5(4Z,7Z,10Z,13Z,16Z)); TG(20:3(5Z,8Z,11Z)/18:3(9Z,12Z,15Z)/18:3(9Z,12Z,15Z)); TG(20:3(5Z,8Z,11Z)/18:3(9Z,12Z,15Z)/18:4(6Z,9Z,12Z,15Z)); TG(20:3(5Z,8Z,11Z)/18:3(9Z,12Z,15Z)/20:4(8Z,11Z,14Z,17Z)); TG(20:3(5Z,8Z,11Z)/18:3(9Z,12Z,15Z)/20:5(5Z,8Z,11Z,14Z,17Z)); TG(20:3(5Z,8Z,11Z)/18:3(9Z,12Z,15Z)/22:5(7Z,10Z,13Z,16Z,19Z)); TG(20:3(5Z,8Z,11Z)/18:3(9Z,12Z,15Z)/22:6(4Z,7Z,10Z,13Z,16Z,19Z)); TG(20:3(5Z,8Z,11Z)/18:3(9Z,12Z,15Z)/O-18:0); TG(20:3(5Z,8Z,11Z)/18:4(6Z,9Z,12Z,15Z)/20:3(5Z,8Z,11Z)); TG(20:3(5Z,8Z,11Z)/18:4(6Z,9Z,12Z,15Z)/22:1(13Z)); TG(20:3(5Z,8Z,11Z)/18:4(6Z,9Z,12Z,15Z)/24:1(15Z)); TG(20:3(5Z,8Z,11Z)/18:4(6Z,9Z,12Z,15Z)/18:2(9Z,12Z)); TG(20:3(5Z,8Z,11Z)/18:4(6Z,9Z,12Z,15Z)/18:3(6Z,9Z,12Z)); TG(20:3(5Z,8Z,11Z)/18:4(6Z,9Z,12Z,15Z)/20:2n6); TG(20:3(5Z,8Z,11Z)/18:4(6Z,9Z,12Z,15Z)/20:3n6); TG(20:3(5Z,8Z,11Z)/18:4(6Z,9Z,12Z,15Z)/20:4(5Z,8Z,11Z,14Z)); TG(20:3(5Z,8Z,11Z)/18:4(6Z,9Z,12Z,15Z)/22:2(13Z,16Z)); TG(20:3(5Z,8Z,11Z)/18:4(6Z,9Z,12Z,15Z)/22:4(7Z,10Z,13Z,16Z)); TG(20:3(5Z,8Z,11Z)/18:4(6Z,9Z,12Z,15Z)/22:5(4Z,7Z,10Z,13Z,16Z)); TG(20:3(5Z,8Z,11Z)/18:4(6Z,9Z,12Z,15Z)/18:3(9Z,12Z,15Z)); TG(20:3(5Z,8Z,11Z)/18:4(6Z,9Z,12Z,15Z)/18:4(6Z,9Z,12Z,15Z)); TG(20:3(5Z,8Z,11Z)/18:4(6Z,9Z,12Z,15Z)/20:4(8Z,11Z,14Z,17Z)); TG(20:3(5Z,8Z,11Z)/18:4(6Z,9Z,12Z,15Z)/20:5(5Z,8Z,11Z,14Z,17Z)); TG(20:3(5Z,8Z,11Z)/18:4(6Z,9Z,12Z,15Z)/22:5(7Z,10Z,13Z,16Z,19Z)); TG(20:3(5Z,8Z,11Z)/18:4(6Z,9Z,12Z,15Z)/22:6(4Z,7Z,10Z,13Z,16Z,19Z)); TG(20:3(5Z,8Z,11Z)/18:4(6Z,9Z,12Z,15Z)/O-18:0); TG(20:3(5Z,8Z,11Z)/20:4(8Z,11Z,14Z,17Z)/20:3(5Z,8Z,11Z)); TG(20:3(5Z,8Z,11Z)/20:4(8Z,11Z,14Z,17Z)/22:1(13Z)); TG(20:3(5Z,8Z,11Z)/20:4(8Z,11Z,14Z,17Z)/24:1(15Z)); TG(20:3(5Z,8Z,11Z)/20:4(8Z,11Z,14Z,17Z)/18:2(9Z,12Z)); TG(20:3(5Z,8Z,11Z)/20:4(8Z,11Z,14Z,17Z)/18:3(6Z,9Z,12Z)); TG(20:3(5Z,8Z,11Z)/20:4(8Z,11Z,14Z,17Z)/20:2n6); TG(20:3(5Z,8Z,11Z)/20:4(8Z,11Z,14Z,17Z)/20:3n6); TG(20:3(5Z,8Z,11Z)/20:4(8Z,11Z,14Z,17Z)/20:4(5Z,8Z,11Z,14Z)); TG(20:3(5Z,8Z,11Z)/20:4(8Z,11Z,14Z,17Z)/22:2(13Z,16Z)); TG(20:3(5Z,8Z,11Z)/20:4(8Z,11Z,14Z,17Z)/22:4(7Z,10Z,13Z,16Z)); TG(20:3(5Z,8Z,11Z)/20:4(8Z,11Z,14Z,17Z)/22:5(4Z,7Z,10Z,13Z,16Z)); TG(20:3(5Z,8Z,11Z)/20:4(8Z,11Z,14Z,17Z)/18:3(9Z,12Z,15Z)); TG(20:3(5Z,8Z,11Z)/20:4(8Z,11Z,14Z,17Z)/18:4(6Z,9Z,12Z,15Z)); TG(20:3(5Z,8Z,11Z)/20:4(8Z,11Z,14Z,17Z)/20:4(8Z,11Z,14Z,17Z)); TG(20:3(5Z,8Z,11Z)/20:4(8Z,11Z,14Z,17Z)/20:5(5Z,8Z,11Z,14Z,17Z)); TG(20:3(5Z,8Z,11Z)/20:4(8Z,11Z,14Z,17Z)/22:5(7Z,10Z,13Z,16Z,19Z)); TG(20:3(5Z,8Z,11Z)/20:4(8Z,11Z,14Z,17Z)/22:6(4Z,7Z,10Z,13Z,16Z,19Z)); TG(20:3(5Z,8Z,11Z)/20:4(8Z,11Z,14Z,17Z)/O-18:0); TG(20:3(5Z,8Z,11Z)/20:5(5Z,8Z,11Z,14Z,17Z)/20:3(5Z,8Z,11Z)); TG(20:3(5Z,8Z,11Z)/20:5(5Z,8Z,11Z,14Z,17Z)/22:1(13Z)); TG(20:3(5Z,8Z,11Z)/20:5(5Z,8Z,11Z,14Z,17Z)/24:1(15Z)); TG(20:3(5Z,8Z,11Z)/20:5(5Z,8Z,11Z,14Z,17Z)/18:2(9Z,12Z)); TG(20:3(5Z,8Z,11Z)/20:5(5Z,8Z,11Z,14Z,17Z)/18:3(6Z,9Z,12Z)); TG(20:3(5Z,8Z,11Z)/20:5(5Z,8Z,11Z,14Z,17Z)/20:2n6); TG(20:3(5Z,8Z,11Z)/20:5(5Z,8Z,11Z,14Z,17Z)/20:3n6); TG(20:3(5Z,8Z,11Z)/20:5(5Z,8Z,11Z,14Z,17Z)/20:4(5Z,8Z,11Z,14Z)); TG(20:3(5Z,8Z,11Z)/20:5(5Z,8Z,11Z,14Z,17Z)/22:2(13Z,16Z)); TG(20:3(5Z,8Z,11Z)/20:5(5Z,8Z,11Z,14Z,17Z)/22:4(7Z,10Z,13Z,16Z)); TG(20:3(5Z,8Z,11Z)/20:5(5Z,8Z,11Z,14Z,17Z)/22:5(4Z,7Z,10Z,13Z,16Z)); TG(20:3(5Z,8Z,11Z)/20:5(5Z,8Z,11Z,14Z,17Z)/18:3(9Z,12Z,15Z)); TG(20:3(5Z,8Z,11Z)/20:5(5Z,8Z,11Z,14Z,17Z)/18:4(6Z,9Z,12Z,15Z)); TG(20:3(5Z,8Z,11Z)/20:5(5Z,8Z,11Z,14Z,17Z)/20:4(8Z,11Z,14Z,17Z)); TG(20:3(5Z,8Z,11Z)/20:5(5Z,8Z,11Z,14Z,17Z)/20:5(5Z,8Z,11Z,14Z,17Z)); TG(20:3(5Z,8Z,11Z)/20:5(5Z,8Z,11Z,14Z,17Z)/22:5(7Z,10Z,13Z,16Z,19Z)); TG(20:3(5Z,8Z,11Z)/20:5(5Z,8Z,11Z,14Z,17Z)/22:6(4Z,7Z,10Z,13Z,16Z,19Z)); TG(20:3(5Z,8Z,11Z)/20:5(5Z,8Z,11Z,14Z,17Z)/O-18:0); TG(20:3(5Z,8Z,11Z)/22:5(7Z,10Z,13Z,16Z,19Z)/20:3(5Z,8Z,11Z)); TG(20:3(5Z,8Z,11Z)/22:5(7Z,10Z,13Z,16Z,19Z)/22:1(13Z)); TG(20:3(5Z,8Z,11Z)/22:5(7Z,10Z,13Z,16Z,19Z)/24:1(15Z)); TG(20:3(5Z,8Z,11Z)/22:5(7Z,10Z,13Z,16Z,19Z)/18:2(9Z,12Z)); TG(20:3(5Z,8Z,11Z)/22:5(7Z,10Z,13Z,16Z,19Z)/18:3(6Z,9Z,12Z)); TG(20:3(5Z,8Z,11Z)/22:5(7Z,10Z,13Z,16Z,19Z)/20:2n6); TG(20:3(5Z,8Z,11Z)/22:5(7Z,10Z,13Z,16Z,19Z)/20:3n6); TG(20:3(5Z,8Z,11Z)/22:5(7Z,10Z,13Z,16Z,19Z)/20:4(5Z,8Z,11Z,14Z)); TG(20:3(5Z,8Z,11Z)/22:5(7Z,10Z,13Z,16Z,19Z)/22:2(13Z,16Z)); TG(20:3(5Z,8Z,11Z)/22:5(7Z,10Z,13Z,16Z,19Z)/22:4(7Z,10Z,13Z,16Z)); TG(20:3(5Z,8Z,11Z)/22:5(7Z,10Z,13Z,16Z,19Z)/22:5(4Z,7Z,10Z,13Z,16Z)); TG(20:3(5Z,8Z,11Z)/22:5(7Z,10Z,13Z,16Z,19Z)/18:3(9Z,12Z,15Z)); TG(20:3(5Z,8Z,11Z)/22:5(7Z,10Z,13Z,16Z,19Z)/18:4(6Z,9Z,12Z,15Z)); TG(20:3(5Z,8Z,11Z)/22:5(7Z,10Z,13Z,16Z,19Z)/20:4(8Z,11Z,14Z,17Z)); TG(20:3(5Z,8Z,11Z)/22:5(7Z,10Z,13Z,16Z,19Z)/20:5(5Z,8Z,11Z,14Z,17Z)); TG(20:3(5Z,8Z,11Z)/22:5(7Z,10Z,13Z,16Z,19Z)/22:5(7Z,10Z,13Z,16Z,19Z)); TG(20:3(5Z,8Z,11Z)/22:5(7Z,10Z,13Z,16Z,19Z)/22:6(4Z,7Z,10Z,13Z,16Z,19Z)); TG(20:3(5Z,8Z,11Z)/22:5(7Z,10Z,13Z,16Z,19Z)/O-18:0); TG(20:3(5Z,8Z,11Z)/22:6(4Z,7Z,10Z,13Z,16Z,19Z)/20:3(5Z,8Z,11Z)); TG(20:3(5Z,8Z,11Z)/22:6(4Z,7Z,10Z,13Z,16Z,19Z)/22:1(13Z)); TG(20:3(5Z,8Z,11Z)/22:6(4Z,7Z,10Z,13Z,16Z,19Z)/24:1(15Z)); TG(20:3(5Z,8Z,11Z)/22:6(4Z,7Z,10Z,13Z,16Z,19Z)/18:2(9Z,12Z)); TG(20:3(5Z,8Z,11Z)/22:6(4Z,7Z,10Z,13Z,16Z,19Z)/18:3(6Z,9Z,12Z)); TG(20:3(5Z,8Z,11Z)/22:6(4Z,7Z,10Z,13Z,16Z,19Z)/20:2n6); TG(20:3(5Z,8Z,11Z)/22:6(4Z,7Z,10Z,13Z,16Z,19Z)/20:3n6); TG(20:3(5Z,8Z,11Z)/22:6(4Z,7Z,10Z,13Z,16Z,19Z)/20:4(5Z,8Z,11Z,14Z)); TG(20:3(5Z,8Z,11Z)/22:6(4Z,7Z,10Z,13Z,16Z,19Z)/22:2(13Z,16Z)); TG(20:3(5Z,8Z,11Z)/22:6(4Z,7Z,10Z,13Z,16Z,19Z)/22:4(7Z,10Z,13Z,16Z)); TG(20:3(5Z,8Z,11Z)/22:6(4Z,7Z,10Z,13Z,16Z,19Z)/22:5(4Z,7Z,10Z,13Z,16Z)); TG(20:3(5Z,8Z,11Z)/22:6(4Z,7Z,10Z,13Z,16Z,19Z)/18:3(9Z,12Z,15Z)); TG(20:3(5Z,8Z,11Z)/22:6(4Z,7Z,10Z,13Z,16Z,19Z)/18:4(6Z,9Z,12Z,15Z)); TG(20:3(5Z,8Z,11Z)/22:6(4Z,7Z,10Z,13Z,16Z,19Z)/20:4(8Z,11Z,14Z,17Z)); TG(20:3(5Z,8Z,11Z)/22:6(4Z,7Z,10Z,13Z,16Z,19Z)/20:5(5Z,8Z,11Z,14Z,17Z)); TG(20:3(5Z,8Z,11Z)/22:6(4Z,7Z,10Z,13Z,16Z,19Z)/22:5(7Z,10Z,13Z,16Z,19Z)); TG(20:3(5Z,8Z,11Z)/22:6(4Z,7Z,10Z,13Z,16Z,19Z)/22:6(4Z,7Z,10Z,13Z,16Z,19Z)); TG(20:3(5Z,8Z,11Z)/22:6(4Z,7Z,10Z,13Z,16Z,19Z)/O-18:0); TG(20:3(5Z,8Z,11Z)/O-18:0/20:3(5Z,8Z,11Z)); TG(20:3(5Z,8Z,11Z)/O-18:0/22:1(13Z)); TG(20:3(5Z,8Z,11Z)/O-18:0/24:1(15Z)); TG(20:3(5Z,8Z,11Z)/O-18:0/18:2(9Z,12Z)); TG(20:3(5Z,8Z,11Z)/O-18:0/18:3(6Z,9Z,12Z)); TG(20:3(5Z,8Z,11Z)/O-18:0/20:2n6); TG(20:3(5Z,8Z,11Z)/O-18:0/20:3n6); TG(20:3(5Z,8Z,11Z)/O-18:0/20:4(5Z,8Z,11Z,14Z)); TG(20:3(5Z,8Z,11Z)/O-18:0/22:2(13Z,16Z)); TG(20:3(5Z,8Z,11Z)/O-18:0/22:4(7Z,10Z,13Z,16Z)); TG(20:3(5Z,8Z,11Z)/O-18:0/22:5(4Z,7Z,10Z,13Z,16Z)); TG(20:3(5Z,8Z,11Z)/O-18:0/18:3(9Z,12Z,15Z)); TG(20:3(5Z,8Z,11Z)/O-18:0/18:4(6Z,9Z,12Z,15Z)); TG(20:3(5Z,8Z,11Z)/O-18:0/20:4(8Z,11Z,14Z,17Z)); TG(20:3(5Z,8Z,11Z)/O-18:0/20:5(5Z,8Z,11Z,14Z,17Z)); TG(20:3(5Z,8Z,11Z)/O-18:0/22:5(7Z,10Z,13Z,16Z,19Z)); TG(20:3(5Z,8Z,11Z)/O-18:0/22:6(4Z,7Z,10Z,13Z,16Z,19Z)); TG(22:1(13Z)/14:0/22:1(13Z)); TG(22:1(13Z)/14:0/24:1(15Z)); TG(22:1(13Z)/14:0/18:2(9Z,12Z)); TG(22:1(13Z)/14:0/18:3(6Z,9Z,12Z)); TG(22:1(13Z)/14:0/20:2n6); TG(22:1(13Z)/14:0/20:3n6); TG(22:1(13Z)/14:0/20:4(5Z,8Z,11Z,14Z)); TG(22:1(13Z)/14:0/22:2(13Z,16Z)); TG(22:1(13Z)/14:0/22:4(7Z,10Z,13Z,16Z)); TG(22:1(13Z)/14:0/22:5(4Z,7Z,10Z,13Z,16Z)); TG(22:1(13Z)/14:0/18:3(9Z,12Z,15Z)); TG(22:1(13Z)/14:0/18:4(6Z,9Z,12Z,15Z)); TG(22:1(13Z)/14:0/20:4(8Z,11Z,14Z,17Z)); TG(22:1(13Z)/14:0/20:5(5Z,8Z,11Z,14Z,17Z)); TG(22:1(13Z)/14:0/22:5(7Z,10Z,13Z,16Z,19Z)); TG(22:1(13Z)/14:0/22:6(4Z,7Z,10Z,13Z,16Z,19Z)); TG(22:1(13Z)/14:0/O-18:0); TG(22:1(13Z)/15:0/22:1(13Z)); TG(22:1(13Z)/15:0/24:1(15Z)); TG(22:1(13Z)/15:0/18:2(9Z,12Z)); TG(22:1(13Z)/15:0/18:3(6Z,9Z,12Z)); TG(22:1(13Z)/15:0/20:2n6); TG(22:1(13Z)/15:0/20:3n6); TG(22:1(13Z)/15:0/20:4(5Z,8Z,11Z,14Z)); TG(22:1(13Z)/15:0/22:2(13Z,16Z)); TG(22:1(13Z)/15:0/22:4(7Z,10Z,13Z,16Z)); TG(22:1(13Z)/15:0/22:5(4Z,7Z,10Z,13Z,16Z)); TG(22:1(13Z)/15:0/18:3(9Z,12Z,15Z)); TG(22:1(13Z)/15:0/18:4(6Z,9Z,12Z,15Z)); TG(22:1(13Z)/15:0/20:4(8Z,11Z,14Z,17Z)); TG(22:1(13Z)/15:0/20:5(5Z,8Z,11Z,14Z,17Z)); TG(22:1(13Z)/15:0/22:5(7Z,10Z,13Z,16Z,19Z)); TG(22:1(13Z)/15:0/22:6(4Z,7Z,10Z,13Z,16Z,19Z)); TG(22:1(13Z)/15:0/O-18:0); TG(22:1(13Z)/16:0/22:1(13Z)); TG(22:1(13Z)/16:0/24:1(15Z)); TG(22:1(13Z)/16:0/18:2(9Z,12Z)); TG(22:1(13Z)/16:0/18:3(6Z,9Z,12Z)); TG(22:1(13Z)/16:0/20:2n6); TG(22:1(13Z)/16:0/20:3n6); TG(22:1(13Z)/16:0/20:4(5Z,8Z,11Z,14Z)); TG(22:1(13Z)/16:0/22:2(13Z,16Z)); TG(22:1(13Z)/16:0/22:4(7Z,10Z,13Z,16Z)); TG(22:1(13Z)/16:0/22:5(4Z,7Z,10Z,13Z,16Z)); TG(22:1(13Z)/16:0/18:3(9Z,12Z,15Z)); TG(22:1(13Z)/16:0/18:4(6Z,9Z,12Z,15Z)); TG(22:1(13Z)/16:0/20:4(8Z,11Z,14Z,17Z)); TG(22:1(13Z)/16:0/20:5(5Z,8Z,11Z,14Z,17Z)); TG(22:1(13Z)/16:0/22:5(7Z,10Z,13Z,16Z,19Z)); TG(22:1(13Z)/16:0/22:6(4Z,7Z,10Z,13Z,16Z,19Z)); TG(22:1(13Z)/16:0/O-18:0); TG(22:1(13Z)/18:0/22:1(13Z)); TG(22:1(13Z)/18:0/24:1(15Z)); TG(22:1(13Z)/18:0/18:2(9Z,12Z)); TG(22:1(13Z)/18:0/18:3(6Z,9Z,12Z)); TG(22:1(13Z)/18:0/20:2n6); TG(22:1(13Z)/18:0/20:3n6); TG(22:1(13Z)/18:0/20:4(5Z,8Z,11Z,14Z)); TG(22:1(13Z)/18:0/22:2(13Z,16Z)); TG(22:1(13Z)/18:0/22:4(7Z,10Z,13Z,16Z)); TG(22:1(13Z)/18:0/22:5(4Z,7Z,10Z,13Z,16Z)); TG(22:1(13Z)/18:0/18:3(9Z,12Z,15Z)); TG(22:1(13Z)/18:0/18:4(6Z,9Z,12Z,15Z)); TG(22:1(13Z)/18:0/20:4(8Z,11Z,14Z,17Z)); TG(22:1(13Z)/18:0/20:5(5Z,8Z,11Z,14Z,17Z)); TG(22:1(13Z)/18:0/22:5(7Z,10Z,13Z,16Z,19Z)); TG(22:1(13Z)/18:0/22:6(4Z,7Z,10Z,13Z,16Z,19Z)); TG(22:1(13Z)/18:0/O-18:0); TG(22:1(13Z)/20:0/22:1(13Z)); TG(22:1(13Z)/20:0/24:1(15Z)); TG(22:1(13Z)/20:0/18:2(9Z,12Z)); TG(22:1(13Z)/20:0/18:3(6Z,9Z,12Z)); TG(22:1(13Z)/20:0/20:2n6); TG(22:1(13Z)/20:0/20:3n6); TG(22:1(13Z)/20:0/20:4(5Z,8Z,11Z,14Z)); TG(22:1(13Z)/20:0/22:2(13Z,16Z)); TG(22:1(13Z)/20:0/22:4(7Z,10Z,13Z,16Z)); TG(22:1(13Z)/20:0/22:5(4Z,7Z,10Z,13Z,16Z)); TG(22:1(13Z)/20:0/18:3(9Z,12Z,15Z)); TG(22:1(13Z)/20:0/18:4(6Z,9Z,12Z,15Z)); TG(22:1(13Z)/20:0/20:4(8Z,11Z,14Z,17Z)); TG(22:1(13Z)/20:0/20:5(5Z,8Z,11Z,14Z,17Z)); TG(22:1(13Z)/20:0/22:5(7Z,10Z,13Z,16Z,19Z)); TG(22:1(13Z)/20:0/22:6(4Z,7Z,10Z,13Z,16Z,19Z)); TG(22:1(13Z)/20:0/O-18:0); TG(22:1(13Z)/22:0/22:1(13Z)); TG(22:1(13Z)/22:0/24:1(15Z)); TG(22:1(13Z)/22:0/18:2(9Z,12Z)); TG(22:1(13Z)/22:0/18:3(6Z,9Z,12Z)); TG(22:1(13Z)/22:0/20:2n6); TG(22:1(13Z)/22:0/20:3n6); TG(22:1(13Z)/22:0/20:4(5Z,8Z,11Z,14Z)); TG(22:1(13Z)/22:0/22:2(13Z,16Z)); TG(22:1(13Z)/22:0/22:4(7Z,10Z,13Z,16Z)); TG(22:1(13Z)/22:0/22:5(4Z,7Z,10Z,13Z,16Z)); TG(22:1(13Z)/22:0/18:3(9Z,12Z,15Z)); TG(22:1(13Z)/22:0/18:4(6Z,9Z,12Z,15Z)); TG(22:1(13Z)/22:0/20:4(8Z,11Z,14Z,17Z)); TG(22:1(13Z)/22:0/20:5(5Z,8Z,11Z,14Z,17Z)); TG(22:1(13Z)/22:0/22:5(7Z,10Z,13Z,16Z,19Z)); TG(22:1(13Z)/22:0/22:6(4Z,7Z,10Z,13Z,16Z,19Z)); TG(22:1(13Z)/22:0/O-18:0); TG(22:1(13Z)/24:0/22:1(13Z)); TG(22:1(13Z)/24:0/24:1(15Z)); TG(22:1(13Z)/24:0/18:2(9Z,12Z)); TG(22:1(13Z)/24:0/18:3(6Z,9Z,12Z)); TG(22:1(13Z)/24:0/20:2n6); TG(22:1(13Z)/24:0/20:3n6); TG(22:1(13Z)/24:0/20:4(5Z,8Z,11Z,14Z)); TG(22:1(13Z)/24:0/22:2(13Z,16Z)); TG(22:1(13Z)/24:0/22:4(7Z,10Z,13Z,16Z)); TG(22:1(13Z)/24:0/22:5(4Z,7Z,10Z,13Z,16Z)); TG(22:1(13Z)/24:0/18:3(9Z,12Z,15Z)); TG(22:1(13Z)/24:0/18:4(6Z,9Z,12Z,15Z)); TG(22:1(13Z)/24:0/20:4(8Z,11Z,14Z,17Z)); TG(22:1(13Z)/24:0/20:5(5Z,8Z,11Z,14Z,17Z)); TG(22:1(13Z)/24:0/22:5(7Z,10Z,13Z,16Z,19Z)); TG(22:1(13Z)/24:0/22:6(4Z,7Z,10Z,13Z,16Z,19Z)); TG(22:1(13Z)/24:0/O-18:0); TG(22:1(13Z)/14:1(9Z)/22:1(13Z)); TG(22:1(13Z)/14:1(9Z)/24:1(15Z)); TG(22:1(13Z)/14:1(9Z)/18:2(9Z,12Z)); TG(22:1(13Z)/14:1(9Z)/18:3(6Z,9Z,12Z)); TG(22:1(13Z)/14:1(9Z)/20:2n6); TG(22:1(13Z)/14:1(9Z)/20:3n6); TG(22:1(13Z)/14:1(9Z)/20:4(5Z,8Z,11Z,14Z)); TG(22:1(13Z)/14:1(9Z)/22:2(13Z,16Z)); TG(22:1(13Z)/14:1(9Z)/22:4(7Z,10Z,13Z,16Z)); TG(22:1(13Z)/14:1(9Z)/22:5(4Z,7Z,10Z,13Z,16Z)); TG(22:1(13Z)/14:1(9Z)/18:3(9Z,12Z,15Z)); TG(22:1(13Z)/14:1(9Z)/18:4(6Z,9Z,12Z,15Z)); TG(22:1(13Z)/14:1(9Z)/20:4(8Z,11Z,14Z,17Z)); TG(22:1(13Z)/14:1(9Z)/20:5(5Z,8Z,11Z,14Z,17Z)); TG(22:1(13Z)/14:1(9Z)/22:5(7Z,10Z,13Z,16Z,19Z)); TG(22:1(13Z)/14:1(9Z)/22:6(4Z,7Z,10Z,13Z,16Z,19Z)); TG(22:1(13Z)/14:1(9Z)/O-18:0); TG(22:1(13Z)/16:1(9Z)/22:1(13Z)); TG(22:1(13Z)/16:1(9Z)/24:1(15Z)); TG(22:1(13Z)/16:1(9Z)/18:2(9Z,12Z)); TG(22:1(13Z)/16:1(9Z)/18:3(6Z,9Z,12Z)); TG(22:1(13Z)/16:1(9Z)/20:2n6); TG(22:1(13Z)/16:1(9Z)/20:3n6); TG(22:1(13Z)/16:1(9Z)/20:4(5Z,8Z,11Z,14Z)); TG(22:1(13Z)/16:1(9Z)/22:2(13Z,16Z)); TG(22:1(13Z)/16:1(9Z)/22:4(7Z,10Z,13Z,16Z)); TG(22:1(13Z)/16:1(9Z)/22:5(4Z,7Z,10Z,13Z,16Z)); TG(22:1(13Z)/16:1(9Z)/18:3(9Z,12Z,15Z)); TG(22:1(13Z)/16:1(9Z)/18:4(6Z,9Z,12Z,15Z)); TG(22:1(13Z)/16:1(9Z)/20:4(8Z,11Z,14Z,17Z)); TG(22:1(13Z)/16:1(9Z)/20:5(5Z,8Z,11Z,14Z,17Z)); TG(22:1(13Z)/16:1(9Z)/22:5(7Z,10Z,13Z,16Z,19Z)); TG(22:1(13Z)/16:1(9Z)/22:6(4Z,7Z,10Z,13Z,16Z,19Z)); TG(22:1(13Z)/16:1(9Z)/O-18:0); TG(22:1(13Z)/18:1(11Z)/22:1(13Z)); TG(22:1(13Z)/18:1(11Z)/24:1(15Z)); TG(22:1(13Z)/18:1(11Z)/18:2(9Z,12Z)); TG(22:1(13Z)/18:1(11Z)/18:3(6Z,9Z,12Z)); TG(22:1(13Z)/18:1(11Z)/20:2n6); TG(22:1(13Z)/18:1(11Z)/20:3n6); TG(22:1(13Z)/18:1(11Z)/20:4(5Z,8Z,11Z,14Z))